# Nucleotide metabolism - Anolis sagrei ordinatus (Brown anole)
KEGG pathway asao01232
Organism: Anolis sagrei ordinatus (Brown anole) (Eukaryotes > Animals > Reptiles > Squamata)
Projected from a reference pathway through KEGG orthologs, so not all of it need apply to this organism.
Class: Pathway map

Deoxyribonucleotide biosynthesis, ADP/GDP/CDP/UDP => dATP/dGTP/dCTP/dUTP (module M00053, complete in this genome)
(1) ADP => dADP. dADP + Thioredoxin disulfide + H2O <=> Thioredoxin + ADP (R02017, EC 1.17.4.1). Catalysed by ribonucleoside-diphosphate reductase subunit M1: RRM1 (132770303); ribonucleoside-diphosphate reductase subunit M2: RRM2B (132775032), RRM2 (132782774).
(2) dADP <=> dATP. ATP + dADP <=> ADP + dATP (R01137, EC 2.7.4.6). Catalysed by nucleoside-diphosphate kinase: 132768676, 132768677, NME7 (132772045), NME6 (132775605), NME4 (132781784), NME3 (132781857); adenylate/nucleoside-diphosphate kinase: AK9 (132760858).
(3) New starting compound: GDP => dGDP. dGDP + Thioredoxin disulfide + H2O <=> GDP + Thioredoxin (R02019, EC 1.17.4.1). Catalysed by ribonucleoside-diphosphate reductase subunit M1: RRM1; ribonucleoside-diphosphate reductase subunit M2: RRM2B, RRM2.
(4) dGDP <=> dGTP. ATP + dGDP <=> ADP + dGTP (R01857, EC 2.7.4.6). Catalysed by nucleoside-diphosphate kinase: 132768676, 132768677, NME7, NME6, NME4, NME3; adenylate/nucleoside-diphosphate kinase: AK9.
(5) New starting compound: CDP => dCDP. dCDP + Thioredoxin disulfide + H2O <=> Thioredoxin + CDP (R02024, EC 1.17.4.1). Catalysed by ribonucleoside-diphosphate reductase subunit M1: RRM1; ribonucleoside-diphosphate reductase subunit M2: RRM2B, RRM2.
(6) dCDP <=> dCTP. ATP + dCDP <=> ADP + dCTP (R02326, EC 2.7.4.6). Catalysed by nucleoside-diphosphate kinase: 132768676, 132768677, NME7, NME6, NME4, NME3; adenylate/nucleoside-diphosphate kinase: AK9.
(7) New starting compound: UDP <=> dUDP. dUDP + Thioredoxin disulfide + H2O <=> Thioredoxin + UDP (R02018, EC 1.17.4.1). Catalysed by ribonucleoside-diphosphate reductase subunit M1: RRM1; ribonucleoside-diphosphate reductase subunit M2: RRM2B, RRM2.
(8) dUDP <=> dUTP. ATP + dUDP <=> ADP + dUTP (R02331, EC 2.7.4.6). Catalysed by nucleoside-diphosphate kinase: 132768676, 132768677, NME7, NME6, NME4, NME3; adenylate/nucleoside-diphosphate kinase: AK9.

Adenine ribonucleotide degradation, AMP => Urate (module M00958, complete in this genome)
(1) AMP => IMP. AMP + H2O <=> IMP + Ammonia (R00181, EC 3.5.4.6). Catalysed by AMP deaminase: AMPD3 (132770087), AMPD1 (132773341), AMPD2 (132773778).
(2) IMP => Inosine. IMP + H2O <=> Inosine + Orthophosphate (R01126, EC 3.1.3.5). Catalysed by 5'-nucleotidase: NT5C (132768630), NT5C2 (132770908), 132771100, NT5C1A (132780391), NT5M (132782125), NT5C1B (132782448), NT5DC4 (132782588); 5'-nucleotidase: NT5E (132760775).
(3) From the substrate of step 1: AMP => Adenosine. AMP + H2O <=> Adenosine + Orthophosphate (R00183, EC 3.1.3.5). Catalysed by 5'-nucleotidase: NT5C, NT5C2, 132771100, NT5C1A, NT5M, NT5C1B, NT5DC4; 5'-nucleotidase: NT5E.
(4) Adenosine => Inosine. Adenosine + H2O <=> Inosine + Ammonia (R01560, EC 3.5.4.4). Catalysed by adenosine deaminase: ADA (132773180); purine-nucleoside/S-methyl-5'-thioadenosine phosphorylase / adenosine deaminase: LACC1 (132771347); adenosine deaminase CECR1: ADA2 (132775767).
(5) Inosine <=> Hypoxanthine. Inosine + Orthophosphate <=> Hypoxanthine + alpha-D-Ribose 1-phosphate (R01863, EC 2.4.2.1). Catalysed by purine-nucleoside phosphorylase: 132772990, 132772991, PNP (132779258); purine-nucleoside/S-methyl-5'-thioadenosine phosphorylase / adenosine deaminase: LACC1.
(6) Hypoxanthine => Xanthine. Hypoxanthine + NAD+ + H2O <=> Xanthine + NADH + H+ (R01768, EC 1.17.1.4). Catalysed by xanthine dehydrogenase/oxidase: XDH (132761355). Alternatively: Hypoxanthine + Oxygen + H2O <=> Xanthine + Hydrogen peroxide (R01769, EC 1.17.3.2). Catalysed by xanthine dehydrogenase/oxidase: XDH.
(7) Xanthine => Urate. Xanthine + NAD+ + H2O <=> Urate + NADH + H+ (R02103, EC 1.17.1.4). Catalysed by xanthine dehydrogenase/oxidase: XDH. Alternatively: Xanthine + H2O + Oxygen <=> Urate + Hydrogen peroxide (R02107, EC 1.17.3.2). Catalysed by xanthine dehydrogenase/oxidase: XDH.

Pyrimidine deoxyribonucleotide biosynthesis, UDP => dTTP (module M00938, complete in this genome)
(1) UDP <=> dUDP. Reaction R02018 (RRM1, RRM2B, RRM2), as in step 7 of module M00053.
(2) dUDP <=> dUTP. Reaction R02331 (132768676, 132768677, NME7, NME6, NME4, NME3, AK9), as in step 8 of module M00053.
(3) dUTP => dUMP. dUTP + H2O <=> dUMP + Diphosphate (R02100, EC 3.6.1.23). Catalysed by dUTP diphosphatase: DUT (132762719).
(4) dUMP => dTMP. dUMP + 5,10-Methylenetetrahydrofolate <=> Dihydrofolate + dTMP (R02101, EC 2.1.1.45). Catalysed by thymidylate synthase: TYMS (132774748).
(5) dTMP => dTDP. ATP + dTMP <=> ADP + dTDP (R02094, EC 2.7.4.9). Catalysed by dTMP kinase: DTYMK (132770725).
(6) dTDP <=> dTTP. ATP + dTDP <=> ADP + dTTP (R02093, EC 2.7.4.6). Catalysed by nucleoside-diphosphate kinase: 132768676, 132768677, NME7, NME6, NME4, NME3; adenylate/nucleoside-diphosphate kinase: AK9.

Adenine ribonucleotide biosynthesis, IMP => ADP,ATP (module M00049, complete in this genome)
(1) IMP => N6-(1,2-Dicarboxyethyl)-AMP. GTP + IMP + L-Aspartate <=> GDP + Orthophosphate + N6-(1,2-Dicarboxyethyl)-AMP (R01135, EC 6.3.4.4). Catalysed by adenylosuccinate synthase: ADSS2 (132761225), ADSS1 (132761586).
(2) N6-(1,2-Dicarboxyethyl)-AMP => AMP. N6-(1,2-Dicarboxyethyl)-AMP <=> Fumarate + AMP (R01083, EC 4.3.2.2). Catalysed by adenylosuccinate lyase: ADSL (132775969).
(3) AMP <=> ADP. ATP + AMP <=> 2 ADP (R00127, EC 2.7.4.3). Catalysed by adenylate kinase: AK7 (132762715), AK8 (132763553), AK1 (132763956), 132768067, 132769727, AK4 (132774017), AK5 (132774061), 132777308, AK2 (132780400), 132780402; adenylate kinase: AK6 (132767101); adenylate/nucleoside-diphosphate kinase: AK9. Alternatively: Nucleoside triphosphate + AMP <=> NDP + ADP (R00333, EC 2.7.4.10). Catalysed by nucleoside-triphosphate--adenylate kinase: AK3 (132767393).
(4) ADP <=> ATP. ATP + NDP <=> ADP + Nucleoside triphosphate (R00331, EC 2.7.4.6). Catalysed by nucleoside-diphosphate kinase: 132768676, 132768677, NME7, NME6, NME4, NME3; adenylate/nucleoside-diphosphate kinase: AK9.

Pyrimidine ribonucleotide biosynthesis, UMP => UDP/UTP,CDP/CTP (module M00052, complete in this genome)
(1) UMP <=> UDP. ATP + UMP <=> ADP + UDP (R00158, EC 2.7.4.14). Catalysed by UMP-CMP kinase: CMPK1 (132773895); UMP-CMP kinase 2, mitochondrial: CMPK2 (132782981).
(2) UDP <=> UTP. ATP + UDP <=> ADP + UTP (R00156, EC 2.7.4.6). Catalysed by nucleoside-diphosphate kinase: 132768676, 132768677, NME7, NME6, NME4, NME3; adenylate/nucleoside-diphosphate kinase: AK9.
(3) UTP => CTP. ATP + UTP + Ammonia <=> ADP + Orthophosphate + CTP (R00571, EC 6.3.4.2). Catalysed by CTP synthase: CTPS2 (132771698), CTPS1 (132780338). Alternatively: ATP + UTP + L-Glutamine + H2O <=> ADP + Orthophosphate + CTP + L-Glutamate (R00573, EC 6.3.4.2). Catalysed by CTP synthase: CTPS2, CTPS1.
(4) CTP <=> CDP. ATP + CDP <=> ADP + CTP (R00570, EC 2.7.4.6). Catalysed by nucleoside-diphosphate kinase: 132768676, 132768677, NME7, NME6, NME4, NME3; adenylate/nucleoside-diphosphate kinase: AK9.

Guanine ribonucleotide degradation, GMP => Urate (module M00959, complete in this genome)
(1) GMP => Guanosine. GMP + H2O <=> Guanosine + Orthophosphate (R01227, EC 3.1.3.5). Catalysed by 5'-nucleotidase: NT5C, NT5C2, 132771100, NT5C1A, NT5M, NT5C1B, NT5DC4; 5'-nucleotidase: NT5E.
(2) Guanosine <=> Guanine. Guanosine + Orthophosphate <=> Guanine + alpha-D-Ribose 1-phosphate (R02147, EC 2.4.2.1). Catalysed by purine-nucleoside phosphorylase: 132772990, 132772991, PNP; purine-nucleoside/S-methyl-5'-thioadenosine phosphorylase / adenosine deaminase: LACC1.
(3) Guanine => Xanthine. Guanine + H2O <=> Xanthine + Ammonia (R01676, EC 3.5.4.3). Catalysed by guanine deaminase: GDA (132767353).
(4) Xanthine => Urate. Reaction R02103 (XDH), as in step 7 of module M00958. Alternatively: Reaction R02107 (XDH), as in step 7 of module M00958.

Guanine ribonucleotide biosynthesis, IMP => GDP,GTP (module M00050, partly present)
(1) IMP => Xanthosine 5'-phosphate. IMP + NAD+ + H2O <=> Xanthosine 5'-phosphate + NADH + H+ (R01130, EC 1.1.1.205). Catalysed by IMP dehydrogenase: IMPDH2 (132769454), IMPDH1 (132775592).
(2) Xanthosine 5'-phosphate => GMP. ATP + Xanthosine 5'-phosphate + Ammonia <=> AMP + Diphosphate + GMP (R01230, EC 6.3.5.2). Catalysed by GMP synthase (glutamine-hydrolysing): GMPS (132770569). Alternatively: ATP + Xanthosine 5'-phosphate + L-Glutamine + H2O <=> AMP + Diphosphate + GMP + L-Glutamate (R01231, EC 6.3.5.2). Catalysed by GMP synthase (glutamine-hydrolysing): GMPS.
(3) GMP <=> GDP. Reaction R00332. No gene is listed for this step.
(4) GDP <=> GTP. ATP + GDP <=> ADP + GTP (R00330, EC 2.7.4.6). Catalysed by nucleoside-diphosphate kinase: 132768676, 132768677, NME7, NME6, NME4, NME3; adenylate/nucleoside-diphosphate kinase: AK9.

Further reactions
  ADP => AMP. ADP + H2O <=> AMP + Orthophosphate (R00122, EC 3.6.1.5). Catalysed by apyrase: ENTPD8 (132763935), ENTPD1 (132770832), ENTPD3 (132778649).
  Adenine <=> AMP. AMP + Diphosphate <=> Adenine + 5-Phospho-alpha-D-ribose 1-diphosphate (R00190, EC 2.4.2.7). Catalysed by adenine phosphoribosyltransferase: APRT (132783288).
  Hypoxanthine => IMP. IMP + Diphosphate <=> Hypoxanthine + 5-Phospho-alpha-D-ribose 1-diphosphate (R01132, EC 2.4.2.8). Catalysed by hypoxanthine phosphoribosyltransferase: HPRT1 (132762860).
  GDP => GMP. GDP + H2O <=> GMP + Orthophosphate (R00328, EC 3.6.1.5, 3.6.1.6). Catalysed by apyrase: ENTPD8, ENTPD1, ENTPD3; ectonucleoside triphosphate diphosphohydrolase 5/6: ENTPD6 (132761560), ENTPD5 (132764686); soluble calcium-activated nucleotidase 1: CANT1 (132768453); ectonucleoside triphosphate diphosphohydrolase 4: ENTPD4 (132782587).
  GMP => IMP. IMP + Ammonia + NADP+ <=> GMP + NADPH + H+ (R01134, EC 1.7.1.7). Catalysed by GMP reductase: GMPR (132774613), GMPR2 (132777600).
  Deoxyguanosine => dGMP. ATP + Deoxyguanosine <=> ADP + dGMP (R01967, EC 2.7.1.113). Catalysed by deoxycitidine/deoxyadenosine/deoxyguanosine kinase: 132768932, DCK (132777081); deoxyguanosine kinase: DGUOK (132782481).
  dGMP => Deoxyguanosine. dGMP + H2O <=> Deoxyguanosine + Orthophosphate (R01968, EC 3.1.3.5, 3.1.3.89). Catalysed by 5'-nucleotidase: NT5C, NT5C2, 132771100, NT5C1A, NT5M, NT5C1B, NT5DC4; 5'-deoxynucleotidase: HDDC2 (132760944); 5'-nucleotidase: NT5E.
  Deoxyguanosine <=> Guanine. Deoxyguanosine + Orthophosphate <=> Guanine + 2-Deoxy-D-ribose 1-phosphate (R01969, EC 2.4.2.1). Catalysed by purine-nucleoside phosphorylase: 132772990, 132772991, PNP.
  Guanine => GMP. GMP + Diphosphate <=> Guanine + 5-Phospho-alpha-D-ribose 1-diphosphate (R01229, EC 2.4.2.8). Catalysed by hypoxanthine phosphoribosyltransferase: HPRT1.
  CDP => CMP. CDP + H2O <=> CMP + Orthophosphate (R00514, EC 3.6.1.5). Catalysed by apyrase: ENTPD8, ENTPD1, ENTPD3.
  UMP => Uridine. UMP + H2O <=> Uridine + Orthophosphate (R00963, EC 3.1.3.5). Catalysed by 5'-nucleotidase: NT5C, NT5C2, 132771100, NT5C1A, NT5M, NT5C1B, NT5DC4; 5'-nucleotidase: NT5E.
  Uridine => UMP. ATP + Uridine <=> ADP + UMP (R00964, EC 2.7.1.48). Catalysed by uridine kinase: 132761738, UCK1 (132763564), UCKL1 (132773027), UCK2 (132774304).
  Uridine => UMP. GTP + Uridine <=> GDP + UMP (R00968, EC 2.7.1.48). Catalysed by uridine kinase: 132761738, UCK1, UCKL1, UCK2.
  Uridine <=> Uracil. Uridine + Orthophosphate <=> Uracil + alpha-D-Ribose 1-phosphate (R01876, EC 2.4.2.3). Catalysed by uridine phosphorylase: UPP2 (132776072).
  CMP => Cytidine. CMP + H2O <=> Cytidine + Orthophosphate (R00511, EC 3.1.3.5, 3.1.3.91). Catalysed by 5'-nucleotidase: NT5C, NT5C2, 132771100, NT5C1A, NT5M, NT5C1B, NT5DC4; 5'-nucleotidase: NT5E; 7-methylguanosine nucleotidase: NT5C3B (132778307), NT5C3A (132778563).
  Cytidine => CMP. ATP + Cytidine <=> ADP + CMP (R00513, EC 2.7.1.48). Catalysed by uridine kinase: 132761738, UCK1, UCKL1, UCK2.
  CMP <=> CDP. ATP + CMP <=> ADP + CDP (R00512, EC 2.7.4.14). Catalysed by UMP-CMP kinase: CMPK1; UMP-CMP kinase 2, mitochondrial: CMPK2.
  Cytidine => CMP. GTP + Cytidine <=> GDP + CMP (R00517, EC 2.7.1.48). Catalysed by uridine kinase: 132761738, UCK1, UCKL1, UCK2.
  Cytidine => Uridine. Cytidine + H2O <=> Uridine + Ammonia (R01878, EC 3.5.4.5). Catalysed by cytidine deaminase: CDA (132764692).
  dCTP => dCMP. dCTP + H2O <=> dCMP + Diphosphate (R01668, EC 3.6.1.12). Catalysed by dCTP diphosphatase: DCTPP1 (132779357).
  dCMP => dUMP. dCMP + H2O <=> dUMP + Ammonia (R01663, EC 3.5.4.12). Catalysed by dCMP deaminase: DCTD (132776712).
  dUMP => dUDP. ATP + dUMP <=> ADP + dUDP (R02098, EC 2.7.4.9). Catalysed by dTMP kinase: DTYMK.
  dUMP => Deoxyuridine. dUMP + H2O <=> Deoxyuridine + Orthophosphate (R02102, EC 3.1.3.5, 3.1.3.89). Catalysed by 5'-nucleotidase: NT5C, NT5C2, 132771100, NT5C1A, NT5M, NT5C1B, NT5DC4; 5'-deoxynucleotidase: HDDC2; 5'-nucleotidase: NT5E.
  Deoxyuridine => dUMP. ATP + Deoxyuridine <=> ADP + dUMP (R02099, EC 2.7.1.21). Catalysed by thymidine kinase: TK1 (132768465), TK2 (132783192).
  dCMP => Deoxycytidine. dCMP + H2O <=> Deoxycytidine + Orthophosphate (R01664, EC 3.1.3.5, 3.1.3.89). Catalysed by 5'-nucleotidase: NT5C, NT5C2, 132771100, NT5C1A, NT5M, NT5C1B, NT5DC4; 5'-deoxynucleotidase: HDDC2; 5'-nucleotidase: NT5E.
  Deoxycytidine => dCMP. ATP + Deoxycytidine <=> ADP + dCMP (R01666, EC 2.7.1.74). Catalysed by deoxycitidine/deoxyadenosine/deoxyguanosine kinase: 132768932, DCK.
  dCMP <=> dCDP. ATP + dCMP <=> ADP + dCDP (R01665, EC 2.7.4.14). Catalysed by UMP-CMP kinase: CMPK1; UMP-CMP kinase 2, mitochondrial: CMPK2.
  Deoxycytidine => Deoxyuridine. Deoxycytidine + H2O <=> Deoxyuridine + Ammonia (R02485, EC 3.5.4.5). Catalysed by cytidine deaminase: CDA.
  dTMP => Thymidine. dTMP + H2O <=> Thymidine + Orthophosphate (R01569, EC 3.1.3.5, 3.1.3.89). Catalysed by 5'-nucleotidase: NT5C, NT5C2, 132771100, NT5C1A, NT5M, NT5C1B, NT5DC4; 5'-deoxynucleotidase: HDDC2; 5'-nucleotidase: NT5E.
  Thymidine => dTMP. ATP + Thymidine <=> ADP + dTMP (R01567, EC 2.7.1.21). Catalysed by thymidine kinase: TK1, TK2.
  Thymidine <=> Thymine. Thymidine + Orthophosphate <=> Thymine + 2-Deoxy-D-ribose 1-phosphate (R01570, EC 2.4.2.4). Catalysed by thymidine phosphorylase: 132765455, 132775575, TYMP (132777317).
  dTDP => dTMP. dTDP + H2O <=> dTMP + Orthophosphate (R02092, EC 3.6.1.5). Catalysed by apyrase: ENTPD8, ENTPD1, ENTPD3.
  dTTP => dTDP. dTTP + H2O <=> dTDP + Orthophosphate (R02095, EC 3.6.1.5). Catalysed by apyrase: ENTPD8, ENTPD1, ENTPD3.
  dTTP => dTMP. dTTP + H2O <=> dTMP + Diphosphate (R11323, EC 3.6.1.9, 3.6.1.-). Catalysed by ectonucleotide pyrophosphatase/phosphodiesterase family member 1/3: ENPP3 (132760973), ENPP1 (132760974); putative bifunctional nucleoside triphosphate pyrophosphatase / methyltransferase: ASMTL (132771632).
  Adenosine <=> AMP. ATP + Adenosine <=> ADP + AMP (R00185, EC 2.7.1.20). Catalysed by adenosine kinase: ADK (132771303).
  Adenosine <=> Adenine. Adenosine + Orthophosphate <=> Adenine + alpha-D-Ribose 1-phosphate (R01561, EC 2.4.2.1). Catalysed by purine-nucleoside phosphorylase: 132772990, 132772991, PNP; purine-nucleoside/S-methyl-5'-thioadenosine phosphorylase / adenosine deaminase: LACC1.
  Xanthine => Xanthosine 5'-phosphate. Xanthosine 5'-phosphate + Diphosphate <=> Xanthine + 5-Phospho-alpha-D-ribose 1-diphosphate (R02142, EC 2.4.2.8). Catalysed by hypoxanthine phosphoribosyltransferase: HPRT1.
  Xanthosine 5'-phosphate => Xanthosine. Xanthosine 5'-phosphate + H2O <=> Xanthosine + Orthophosphate (R02719, EC 3.1.3.5). Catalysed by 5'-nucleotidase: NT5C, NT5C2, 132771100, NT5C1A, NT5M, NT5C1B, NT5DC4; 5'-nucleotidase: NT5E.
  Xanthosine <=> Xanthine. Xanthosine + Orthophosphate <=> Xanthine + alpha-D-Ribose 1-phosphate (R02297, EC 2.4.2.1). Catalysed by purine-nucleoside phosphorylase: 132772990, 132772991, PNP.
  ATP => ADP. ATP + H2O <=> ADP + Orthophosphate (R00086, EC 3.6.1.15, 3.6.1.5, 3.6.1.-). Catalysed by adenosinetriphosphatase: 132763540; apyrase: ENTPD8, ENTPD1, ENTPD3; nucleoside-triphosphatase: NTPCR (132761185).
  ATP => AMP. ATP + H2O <=> AMP + Diphosphate (R00087, EC 3.6.1.9). Catalysed by ectonucleotide pyrophosphatase/phosphodiesterase family member 1/3: ENPP3, ENPP1.
  GTP => GDP. GTP + H2O <=> GDP + Orthophosphate (R00335, EC 3.6.1.5). Catalysed by apyrase: ENTPD8, ENTPD1, ENTPD3.
  GTP => GMP. GTP + H2O <=> GMP + Diphosphate (R00426, EC 3.6.1.9). Catalysed by ectonucleotide pyrophosphatase/phosphodiesterase family member 1/3: ENPP3, ENPP1.
  UTP => UDP. UTP + H2O <=> UDP + Orthophosphate (R00159, EC 3.6.1.5). Catalysed by apyrase: ENTPD8, ENTPD1, ENTPD3.
  UTP => UMP. UTP + H2O <=> UMP + Diphosphate (R00662, EC 3.6.1.9, 3.6.1.-). Catalysed by ectonucleotide pyrophosphatase/phosphodiesterase family member 1/3: ENPP3, ENPP1; putative bifunctional nucleoside triphosphate pyrophosphatase / methyltransferase: ASMTL.
  CTP => CMP. CTP + H2O <=> CMP + Diphosphate (R00515, EC 3.6.1.9, 3.6.1.-). Catalysed by ectonucleotide pyrophosphatase/phosphodiesterase family member 1/3: ENPP3, ENPP1; putative bifunctional nucleoside triphosphate pyrophosphatase / methyltransferase: ASMTL.
  CTP => CDP. CTP + H2O <=> CDP + Orthophosphate (R00569, EC 3.6.1.5). Catalysed by apyrase: ENTPD8, ENTPD1, ENTPD3.
  XTP => Xanthosine 5'-phosphate. XTP + H2O <=> Xanthosine 5'-phosphate + Diphosphate (R02720, EC 3.6.1.66). Catalysed by XTP/dITP diphosphohydrolase: ITPA (132774339).
  dIDP <=> dITP. ATP + dIDP <=> ADP + dITP (R03530, EC 2.7.4.6). Catalysed by nucleoside-diphosphate kinase: 132768676, 132768677, NME7, NME6, NME4, NME3; adenylate/nucleoside-diphosphate kinase: AK9.
  dITP => 2'-Deoxyinosine 5'-phosphate. dITP + H2O <=> 2'-Deoxyinosine 5'-phosphate + Diphosphate (R03531, EC 3.6.1.66). Catalysed by XTP/dITP diphosphohydrolase: ITPA.
  2'-Deoxyinosine 5'-phosphate => Deoxyinosine. 2'-Deoxyinosine 5'-phosphate + H2O <=> Deoxyinosine + Orthophosphate (R12958, EC 3.1.3.5, 3.1.3.89). Catalysed by 5'-nucleotidase: NT5C, NT5C2, 132771100, NT5C1A, NT5M, NT5C1B, NT5DC4; 5'-deoxynucleotidase: HDDC2; 5'-nucleotidase: NT5E.
  Deoxyinosine <=> Hypoxanthine. Deoxyinosine + Orthophosphate <=> Hypoxanthine + 2-Deoxy-D-ribose 1-phosphate (R02748, EC 2.4.2.1). Catalysed by purine-nucleoside phosphorylase: 132772990, 132772991, PNP.
  dIDP => 2'-Deoxyinosine 5'-phosphate. dIDP + H2O <=> 2'-Deoxyinosine 5'-phosphate + Orthophosphate (R10235, EC 3.6.1.64). Catalysed by U8 snoRNA-decapping enzyme: 132767839.
  ITP => IDP. ITP + H2O <=> IDP + Orthophosphate (R00719, EC 3.6.1.5). Catalysed by apyrase: ENTPD8, ENTPD1, ENTPD3.
  IDP <=> ITP. ATP + IDP <=> ADP + ITP (R00722, EC 2.7.4.6). Catalysed by nucleoside-diphosphate kinase: 132768676, 132768677, NME7, NME6, NME4, NME3; adenylate/nucleoside-diphosphate kinase: AK9.
  IDP => IMP. IDP + H2O <=> IMP + Orthophosphate (R00961, EC 3.6.1.5, 3.6.1.6, 3.6.1.64). Catalysed by apyrase: ENTPD8, ENTPD1, ENTPD3; ectonucleoside triphosphate diphosphohydrolase 5/6: ENTPD6, ENTPD5; soluble calcium-activated nucleotidase 1: CANT1; ectonucleoside triphosphate diphosphohydrolase 4: ENTPD4; U8 snoRNA-decapping enzyme: 132767839.
  dAMP <=> dADP. ATP + dAMP <=> ADP + dADP (R01547, EC 2.7.4.3). Catalysed by adenylate kinase: AK7, AK8, AK1, 132768067, 132769727, AK4, AK5, 132777308, AK2, 132780402; adenylate kinase: AK6; adenylate/nucleoside-diphosphate kinase: AK9.
  dAMP => Deoxyadenosine. dAMP + H2O <=> Deoxyadenosine + Orthophosphate (R02088, EC 3.1.3.5, 3.1.3.89). Catalysed by 5'-nucleotidase: NT5C, NT5C2, 132771100, NT5C1A, NT5M, NT5C1B, NT5DC4; 5'-deoxynucleotidase: HDDC2; 5'-nucleotidase: NT5E.
  Deoxyadenosine => dAMP. ATP + Deoxyadenosine <=> ADP + dAMP (R02089, EC 2.7.1.76). Catalysed by deoxycitidine/deoxyadenosine/deoxyguanosine kinase: 132768932, DCK.
  Deoxyadenosine => Deoxyinosine. Deoxyadenosine + H2O <=> Deoxyinosine + Ammonia (R02556, EC 3.5.4.4). Catalysed by adenosine deaminase: ADA; adenosine deaminase CECR1: ADA2.
  Deoxyadenosine <=> Adenine. Deoxyadenosine + Orthophosphate <=> Adenine + 2-Deoxy-D-ribose 1-phosphate (R02557, EC 2.4.2.1). Catalysed by purine-nucleoside phosphorylase: 132772990, 132772991, PNP.

Modules complete in this genome
  Adenine ribonucleotide biosynthesis, IMP => ADP,ATP (M00049)
  Pyrimidine ribonucleotide biosynthesis, UMP => UDP/UTP,CDP/CTP (M00052)
  Deoxyribonucleotide biosynthesis, ADP/GDP/CDP/UDP => dATP/dGTP/dCTP/dUTP (M00053)
  Pyrimidine deoxyribonucleotide biosynthesis, UDP => dTTP (M00938)
  Guanine ribonucleotide degradation, GMP => Urate (M00959)
  Adenine ribonucleotide degradation, AMP => Urate (M00958)
